Nitrosococcus oceani ATCC 19707 SEED model (ModelSEED/ProjectNotebooks): Reactions with no subsystem (part 1 of 3)
Organism: Nitrosococcus oceani ATCC 19707
569 reactions and 327 genes.

1. EX_cpd00441_b
   (CH3)3N ⇌  (extracellular)

2. EX_cpd00254_b
   Mg ⇌  (extracellular)

3. EX_cpd11582_b
   ala-L-Thr-L ⇌  (extracellular)

4. EX_cpd00073_b
   Urea ⇌  (extracellular)

5. EX_cpd00305_b
   Thiamin ⇌  (extracellular)

6. EX_cpd00971_b
   Na+ ⇌  (extracellular)

7. EX_cpd00067_b
   H+ ⇌  (extracellular)

8. EX_cpd11590_b
   met-L-ala-L ⇌  (extracellular)

9. EX_cpd00034_b
   Zn2+ ⇌  (extracellular)

10. EX_cpd15604_b
   Gly-Leu ⇌  (extracellular)

11. EX_cpd00149_b
   Co2+ ⇌  (extracellular)

12. EX_cpd11580_b
   Gly-Gln ⇌  (extracellular)

13. EX_cpd00129_b
   L-Proline ⇌  (extracellular)

14. EX_cpd00179_b
   Maltose ⇌  (extracellular)

15. EX_cpd00063_b
   Ca2+ ⇌  (extracellular)

16. EX_cpd11583_b
   Ala-Leu ⇌  (extracellular)

17. EX_cpd00423_b
   Vitamin B12r ⇌  (extracellular)

18. EX_cpd00001_b
   H2O ⇌  (extracellular)

19. EX_cpd00007_b
   O2 ⇌  (extracellular)

20. EX_cpd11586_b
   ala-L-glu-L ⇌  (extracellular)

21. EX_cpd00058_b
   Cu2+ ⇌  (extracellular)

22. EX_cpd01012_b
   Cd2+ ⇌  (extracellular)

23. EX_cpd11589_b
   gly-asp-L ⇌  (extracellular)

24. EX_cpd00811_b
   (CH3)3NO ⇌  (extracellular)

25. EX_cpd15603_b
   Gly-Cys ⇌  (extracellular)

26. EX_cpd11588_b
   gly-pro-L ⇌  (extracellular)

27. EX_cpd00159_b
   L-Lactate ⇌  (extracellular)

28. EX_cpd00011_b
   CO2 ⇌  (extracellular)

29. EX_cpd00531_b
   Hg2+ ⇌  (extracellular)

30. EX_cpd00635_b
   Cbl ⇌  (extracellular)

31. EX_cpd00048_b
   Sulfate ⇌  (extracellular)

32. EX_cpd11585_b
   L-alanylglycine ⇌  (extracellular)

33. EX_cpd00205_b
   K+ ⇌  (extracellular)

34. EX_cpd11416_b
   Biomass ⇌  (extracellular)

35. EX_cpd01262_b
   Amylotriose ⇌  (extracellular)

36. EX_cpd11584_b
   Ala-His ⇌  (extracellular)

37. EX_cpd15605_b
   Gly-Phe ⇌  (extracellular)

38. EX_cpd00264_b
   Spermidine ⇌  (extracellular)

39. EX_cpd00540_b
   BET ⇌  (extracellular)

40. EX_cpd03424_b
   Vitamin B12 ⇌  (extracellular)

41. EX_cpd00099_b
   Cl- ⇌  (extracellular)

42. EX_cpd11593_b
   ala-L-asp-L ⇌  (extracellular)

43. EX_cpd00009_b
   Phosphate ⇌  (extracellular)

44. EX_cpd15606_b
   Gly-Tyr ⇌  (extracellular)

45. EX_cpd11592_b
   gly-glu-L ⇌  (extracellular)

46. EX_cpd01329_b
   Maltohexaose ⇌  (extracellular)

47. EX_cpd11581_b
   gly-asn-L ⇌  (extracellular)

48. EX_cpd10516_b
   fe3 ⇌  (extracellular)

49. EX_cpd10515_b
   Fe2+ ⇌  (extracellular)

50. EX_cpd04097_b
   Pb ⇌  (extracellular)

51. EX_cpd00030_b
   Mn2+ ⇌  (extracellular)

52. EX_cpd01017_b
   Cys-Gly ⇌  (extracellular)

53. EX_cpd11587_b
   Ala-Gln ⇌  (extracellular)

54. EX_cpd11591_b
   Gly-Met ⇌  (extracellular)

55. Lysophospholipase L2 (2-acylglycerophosphoethanolamine, n-C18:0) (rxn10372), EC 3.1.1.5
   H2O + 2-Acyl-sn-glycero-3-phosphoethanolamine (n-C18:0) ⇌ H+ + Glycerophosphoethanolamine + ocdca_C18H35O2  (cytosol)
   Genes: peg.1414

56. Lysophospholipase L2 (2-acylglycerophosphoethanolamine, n-C16:1) (rxn08842), EC 3.1.1.5
   H2O + 2-Acyl-sn-glycero-3-phosphoethanolamine hexadec-9-enoyl ⇌ H+ + Glycerophosphoethanolamine + hexadecenoate  (cytosol)
   Genes: peg.1414

57. Lysophospholipase L1 (2-acylglycerophosphoethanolamine, n-C16:0) (periplasm) (rxn08806), EC 3.1.1.5
   H2O + 1-Acyl-sn-glycero-3-phosphoethanolamine hexadecanoyl ⇌ H+ + Palmitate + Glycerophosphoethanolamine  (cytosol)
   Genes: peg.1414

58. Lysophospholipase L2 (2-acylglycerophosphoethanolamine, n-C16:0) (rxn08841), EC 3.1.1.5
   H2O + 2-Acyl-sn-glycero-3-phosphoethanolamine (n-C16:0) ⇌ H+ + Palmitate + Glycerophosphoethanolamine  (cytosol)
   Genes: peg.1414

59. Lysophospholipase L1 (2-acylglycerophosphotidate, n-C16:0) (periplasm) (rxn08799), EC 3.1.1.5
   H2O + 1-hexadecanoyl-sn-glycerol 3-phosphate ⇌ H+ + Glycerol-3-phosphate + Palmitate  (cytosol)
   Genes: peg.1414

60. glycerol-3-phosphate acyltransferase (C14:1) (rxn08548), EC 2.3.1.15
   Glycerol-3-phosphate + Tetradecenoyl-ACP → ACP + 1-tetradec-7-enoyl-sn-glycerol 3-phosphate  (cytosol)
   Genes: peg.117 and peg.2630

61. 2-methylpropionyl-CoA:[acyl-carrier-protein] transferase (rxn05408), EC 2.3.1.0
   Isobutyryl-CoA + ACP ⇌ CoA + isobutyryl-ACP  (cytosol)
   Genes: peg.2628

62. 2-methylpropionyl-ACP:malonyl-[acyl-carrier-protein] C-acyltransferase (decarboxylating) (rxn05409), EC 2.3.1.0
   H+ + Malonyl-acyl-carrierprotein- + isobutyryl-ACP → CO2 + ACP + 4-methyl-3-oxo-pentanoyl-ACP  (cytosol)
   Genes: peg.2625 and peg.2629

63. 2-methylbutanoyl-CoA:[acyl-carrier-protein] transferase (rxn05358), EC 2.3.1.0
   2-Methylbutyryl-CoA + ACP ⇌ CoA + 2-methylbutyryl-ACP  (cytosol)
   Genes: peg.2628

64. 4-methyl-3-oxo-hexanoyl-ACP:malonyl-[acyl-carrier-protein] C-acyltransferase (decarboxylating) (rxn05359), EC 2.3.1.0
   H+ + Malonyl-acyl-carrierprotein- + 2-methylbutyryl-ACP → CO2 + ACP + 4-methyl-3-oxo-hexanoyl-ACP  (cytosol)
   Genes: peg.2625 and peg.2629

65. 3-methylbutanoyl-CoA:[acyl-carrier-protein] transferase (rxn05383), EC 2.3.1.0
   Isovaleryl-CoA + ACP ⇌ CoA + isovaleryl-ACP  (cytosol)
   Genes: peg.2628

66. 3-methylbutanoyl-ACP:malonyl-[acyl-carrier-protein] C-acyltransferase (decarboxylating) (rxn05384), EC 2.3.1.0
   H+ + Malonyl-acyl-carrierprotein- + isovaleryl-ACP → CO2 + ACP + 5-methyl-3-oxo-hexanoyl-ACP  (cytosol)
   Genes: peg.2625 and peg.2629

67. 14-methyl-pentadecanoyl-ACP:[acyl-carrier-protein] transferase (rxn05456), EC 2.3.1.0
   CoA + 14-methyl-pentadecanoyl-ACP ⇌ fa6coa + ACP  (cytosol)
   Genes: peg.2628

68. isohexadecanoyl-1-acylglycerol-3-phosphate O-acyltransferase (rxn10219), EC 2.3.1.51
   fa6coa + 1-isohexadecanoyl-sn-glycerol 3-phosphate → CoA + 1,2-diisohexadecanoyl-sn-glycerol 3-phosphate  (cytosol)
   Genes: peg.1778 or peg.2853 or peg.553

69. isohexadecanoyl-phosphatidate cytidylyltransferase (rxn10225), EC 2.7.7.41
   CTP + 1,2-diisohexadecanoyl-sn-glycerol 3-phosphate ⇌ PPi + CDP-1,2-diisohexadecanoylglycerol  (cytosol)
   Genes: peg.2852 or peg.489

70. isohexadecanoyl-CDPdiacylglycerol:sn-glycerol-3-phosphate 3-phosphatidyltransferase (rxn10264), EC 2.7.8.5
   Glycerol-3-phosphate + CDP-1,2-diisohexadecanoylglycerol ⇌ CMP + Diisohexadecanoylphosphatidylglycerophosphate  (cytosol)
   Genes: peg.1900 or peg.2546 or peg.2851

71. isohexadecanoyl-Phosphatidylglycerophosphate phosphohydrolase (rxn10270), EC 3.1.3.27
   H2O + Diisohexadecanoylphosphatidylglycerophosphate → Phosphate + H+ + Diisohexadecanoylphosphatidylglycerol  (cytosol)
   Genes: peg.394

72. isohexadecanoyl-cardiolipin synthase (rxn10342)
   2 Diisohexadecanoylphosphatidylglycerol ⇌ Glycerol + Isohexadecanoylcardiolipin (B. subtilis)  (cytosol)
   Genes: peg.2644

73. Glycerophosphodiester phosphodiesterase (Glycerophosphoglycerol) (rxn08669), EC 3.1.4.46
   H2O + Glycerophosphoglycerol ⇌ Glycerol-3-phosphate + Glycerol  (cytosol)
   Genes: peg.2648 or peg.294

74. glycerol-3-phosphate acyltransferase (C12:0) (rxn08546), EC 2.3.1.15
   Glycerol-3-phosphate + Dodecanoyl-ACP → ACP + 1-dodecanoyl-sn-glycerol 3-phosphate  (cytosol)
   Genes: peg.117 and peg.2630

75. 12-methyl-tridecanoyl-ACP:[acyl-carrier-protein] transferase (rxn05455), EC 2.3.1.0
   CoA + 12-methyl-tridecanoyl-ACP ⇌ fa1coa + ACP  (cytosol)
   Genes: peg.2628

76. isotetradecanoyl-glycerol-3-phosphate O-acyltransferase (rxn10207), EC 2.3.1.15
   Glycerol-3-phosphate + fa1coa → CoA + 1-isotetradecanoyl-sn-glycerol 3-phosphate  (cytosol)
   Genes: peg.117 and peg.2630

77. isotetradecanoyl-1-acylglycerol-3-phosphate O-acyltransferase (rxn10216), EC 2.3.1.51
   fa1coa + 1-isotetradecanoyl-sn-glycerol 3-phosphate → CoA + 1,2-diisotetradecanoyl-sn-glycerol 3-phosphate  (cytosol)
   Genes: peg.1778 or peg.2853 or peg.553

78. isotetradecanoyl-phosphatidate cytidylyltransferase (rxn10222), EC 2.7.7.41
   CTP + 1,2-diisotetradecanoyl-sn-glycerol 3-phosphate ⇌ PPi + CDP-1,2-diisotetradecanoylglycerol  (cytosol)
   Genes: peg.2852 or peg.489

79. isotetradecanoyl-CDPdiacylglycerol-serine O-phosphatidyltransferase (rxn10228), EC 2.7.8.8
   L-Serine + CDP-1,2-diisotetradecanoylglycerol → CMP + H+ + Diisotetradecanoylphosphatidylserine  (cytosol)
   Genes: peg.2137

80. isotetradecanoyl-phosphatidylserine decarboxylase (rxn10234), EC 4.1.1.65
   2 H+ + Diisotetradecanoylphosphatidylserine ⇌ CO2 + Diisotetradecanoylphosphatidylethanolamine  (cytosol)
   Genes: peg.1678

81. isotetradecanoyl-CDPdiacylglycerol:sn-glycerol-3-phosphate 3-phosphatidyltransferase (rxn10261), EC 2.7.8.5
   Glycerol-3-phosphate + CDP-1,2-diisotetradecanoylglycerol ⇌ CMP + Diisotetradecanoylphosphatidylglycerophosphate  (cytosol)
   Genes: peg.1900 or peg.2546 or peg.2851

82. isotetradecanoyl-Phosphatidylglycerophosphate phosphohydrolase (rxn10267), EC 3.1.3.27
   H2O + Diisotetradecanoylphosphatidylglycerophosphate → Phosphate + H+ + Diisotetradecanoylphosphatidylglycerol  (cytosol)
   Genes: peg.394

83. isotetradecanoyl-cardiolipin synthase (rxn10339)
   2 Diisotetradecanoylphosphatidylglycerol ⇌ Glycerol + Isotetradecanoylcardiolipin (B. subtilis)  (cytosol)
   Genes: peg.2644

84. anteisoheptadecanoyl-cardiolipin synthase (rxn10338)
   2 Dianteisoheptadecanoylphosphatidylglycerol ⇌ Glycerol + Anteisoheptadecanoylcardiolipin (B. subtilis)  (cytosol)
   Genes: peg.2644

85. anteisopentadecanoyl-cardiolipin synthase (rxn10341)
   2 Dianteisopentadecanoylphosphatidylglycerol ⇌ Glycerol + Anteisopentadecanoylcardiolipin (B. subtilis)  (cytosol)
   Genes: peg.2644

86. isopentadecanoyl-cardiolipin synthase (rxn10340)
   2 Diisopentadecanoylphosphatidylglycerol ⇌ Glycerol + Isopentadecanoylcardiolipin (B. subtilis)  (cytosol)
   Genes: peg.2644

87. stearoyl-cardiolipin synthase (rxn10336)
   2 Phosphatidylglycerol dioctadecanoyl ⇌ Glycerol + Stearoylcardiolipin (B. subtilis)  (cytosol)
   Genes: peg.2644

88. myristoyl-cardiolipin synthase (rxn10335)
   2 Phosphatidylglycerol ditetradecanoyl ⇌ Glycerol + Myristoylcardiolipin (B. subtilis)  (cytosol)
   Genes: peg.2644

89. palmitoyl-cardiolipin synthase (rxn10334)
   2 Phosphatidylglycerol dihexadecanoyl ⇌ Glycerol + Palmitoylcardiolipin (B. subtilis)  (cytosol)
   Genes: peg.2644

90. isoheptadecanoyl-cardiolipin synthase (rxn10337)
   2 Diisoheptadecanoylphosphatidylglycerol ⇌ Glycerol + Isoheptadecanoylcardiolipin (B. subtilis)  (cytosol)
   Genes: peg.2644

91. Biomass (bio00054)
   40 H2O + 40 ATP + 3.68433e-06 NAD + 3.29153e-06 NADP + 3.19244e-06 CoA + 1.38581e-05 PPi + 3.11497e-06 FAD + 9.91473e-06 Pyridoxal phosphate + 6.11284e-06 S-Adenosyl-L-methionine + 7.0492e-06 AMP + 3.97235e-06 Heme + 4.43459e-05 Mn2+ + 5.53067e-06 GDP + 3.75235e-05 Zn2+ + 4.69043e-06 GTP + 7.97067e-06 GSH + 7.57461e-06 CMP + 2.54065e-05 Sulfate + 5.0813e-06 CTP + 5.76602e-06 TPP + 3.87147e-05 Cu2+ + 6.09756e-05 Ca2+ + 5.5057e-06 Tetrahydrofolate + 6.08236e-06 CDP + 6.96864e-05 Cl- + 2.71003e-05 Putrescine + 6.73764e-06 GMP + 4.13394e-05 Co2+ + 5.1784e-06 10-Formyltetrahydrofolate + 6.25391e-05 K+ + 6.48677e-06 Riboflavin + 0.000101626 Mg + 1.64799e-05 Spermidine + 5.33703e-06 5-Methyltetrahydrofolate + 2.68615e-06 Siroheme + 6.76407e-05 Bactoprenyl diphosphate + 4.3554e-05 Fe2+ + 4.3554e-05 fe3 + 0.025 DNA + 0.05 mRNA + 0.5 Protein + 6.832e-06 ACP + 1.49844e-05 core oligosaccharide lipid A + 1.11557e-05 phosphatidylethanolamine dioctadecanoyl + 1.0725e-05 Phosphatidylglycerol dioctadecanoyl + 3.35954e-06 Ubiquinone-8 + 3.15338e-05 Peptidoglycan polymer (n subunits) + 1.15902e-05 Diisoheptadecanoylphosphatidylethanolamine + 1.15902e-05 Dianteisoheptadecanoylphosphatidylethanolamine + 1.11259e-05 Diisoheptadecanoylphosphatidylglycerol + 1.11259e-05 Dianteisoheptadecanoylphosphatidylglycerol + 5.69995e-06 Stearoylcardiolipin (B. subtilis) + 5.92698e-06 Isoheptadecanoylcardiolipin (B. subtilis) + 5.92698e-06 Anteisoheptadecanoylcardiolipin (B. subtilis) → 40 ADP + 40 Phosphate + 40 H+ + Biomass + 6.832e-06 apo-ACP + 3.15338e-05 Peptidoglycan polymer (n-1 subunits)  (cytosol)
   Genes: BOF

92. Peptidoglycan subunit synthesis (rxn10199)
   Undecaprenyl-diphospho-N-acetylmuramoyl--N-acetylglucosamine-L-ala-D-glu-meso-2-6-diaminopimeloyl-D-ala-D-ala + Peptidoglycan polymer (n-1 subunits) ⇌ Bactoprenyl diphosphate + Peptidoglycan polymer (n subunits)  (cytosol)
   Genes: peg.733

93. tetradecanoyl-ACP:[acyl-carrier-protein] transferase (rxn05457), EC 2.3.1.1
   CoA + Myristoyl-ACP ⇌ Myristoyl-CoA + ACP  (cytosol)
   Genes: peg.2628

94. myristoyl-glycerol-3-phosphate O-acyltransferase (rxn10203), EC 2.3.1.15
   Glycerol-3-phosphate + Myristoyl-CoA → CoA + 1-tetradecanoyl-sn-glycerol 3-phosphate  (cytosol)
   Genes: peg.117 and peg.2630

95. Lysophospholipase L1 (2-acylglycerophosphotidate, n-C14:0) (periplasm) (rxn08797), EC 3.1.1.5
   H2O + 1-tetradecanoyl-sn-glycerol 3-phosphate ⇌ H+ + Glycerol-3-phosphate + Myristic acid  (cytosol)
   Genes: peg.1414

96. Phosphatidylglycerol synthase (n-C16:1) (rxn09112), EC 2.7.8.5
   Glycerol-3-phosphate + CDP-1,2-dihexadec-9-enoylglycerol ⇌ CMP + Phosphatidylglycerophosphate dihexadec-9-enoyl  (cytosol)
   Genes: peg.1900 or peg.2546 or peg.2851

97. phosphatidylglycerol phosphate phosphatase (n-C16:1) (rxn09105), EC 3.1.3.27
   H2O + Phosphatidylglycerophosphate dihexadec-9-enoyl → Phosphate + H+ + Phosphatidylglycerol dihexadec-9-enoyl  (cytosol)
   Genes: peg.394

98. Lysophospholipase L1 (2-acylglycerophosphotidate, n-C16:1) (periplasm) (rxn08800), EC 3.1.1.5
   H2O + 1-hexadec-9-enoyl-sn-glycerol 3-phosphate ⇌ H+ + Glycerol-3-phosphate + hexadecenoate  (cytosol)
   Genes: peg.1414

99. anteisopentadecanoyl-glycerol-3-phosphate O-acyltransferase (rxn10209), EC 2.3.1.15
   Glycerol-3-phosphate + fa4coa → CoA + 1-anteisopentadecanoyl-sn-glycerol 3-phosphate  (cytosol)
   Genes: peg.117 and peg.2630

100. anteisopentadecanoyl-1-acylglycerol-3-phosphate O-acyltransferase (rxn10218), EC 2.3.1.51
   fa4coa + 1-anteisopentadecanoyl-sn-glycerol 3-phosphate → CoA + 1,2-dianteisopentadecanoyl-sn-glycerol 3-phosphate  (cytosol)
   Genes: peg.1778 or peg.2853 or peg.553

101. anteisopentadecanoyl-phosphatidate cytidylyltransferase (rxn10224), EC 2.7.7.41
   CTP + 1,2-dianteisopentadecanoyl-sn-glycerol 3-phosphate ⇌ PPi + CDP-1,2-dianteisopentadecanoylglycerol  (cytosol)
   Genes: peg.2852 or peg.489

102. anteisopentadecanoyl-CDPdiacylglycerol-serine O-phosphatidyltransferase (rxn10230), EC 2.7.8.8
   L-Serine + CDP-1,2-dianteisopentadecanoylglycerol → CMP + H+ + Dianteisopentadecanoylphosphatidylserine  (cytosol)
   Genes: peg.2137

103. anteisopentadecanoyl-phosphatidylserine decarboxylase (rxn10236), EC 4.1.1.65
   2 H+ + Dianteisopentadecanoylphosphatidylserine ⇌ CO2 + Dianteisopentadecanoylphosphatidylethanolamine  (cytosol)
   Genes: peg.1678

104. anteisopentadecanoyl-CDPdiacylglycerol:sn-glycerol-3-phosphate 3-phosphatidyltransferase (rxn10263), EC 2.7.8.5
   Glycerol-3-phosphate + CDP-1,2-dianteisopentadecanoylglycerol ⇌ CMP + Dianteisopentadecanoylphosphatidylglycerophosphate  (cytosol)
   Genes: peg.1900 or peg.2546 or peg.2851

105. anteisopentadecanoyl-Phosphatidylglycerophosphate phosphohydrolase (rxn10269), EC 3.1.3.27
   H2O + Dianteisopentadecanoylphosphatidylglycerophosphate → Phosphate + H+ + Dianteisopentadecanoylphosphatidylglycerol  (cytosol)
   Genes: peg.394

106. Lysophospholipase L2 (2-acylglycerophosphotidate, n-C18:1) (rxn08823), EC 3.1.1.5
   H2O + 2-octadec-11-enoyl-sn-glycerol 3-phosphate ⇌ H+ + Glycerol-3-phosphate + octadecenoate  (cytosol)
   Genes: peg.1414

107. Lysophospholipase L2 (2-acylglycerophosphotidate, n-C14:1) (rxn08819), EC 3.1.1.5
   H2O + 2-tetradec-7-enoyl-sn-glycerol 3-phosphate ⇌ H+ + Glycerol-3-phosphate + tetradecenoate  (cytosol)
   Genes: peg.1414

108. palmitoyl-glycerol-3-phosphate O-acyltransferase (rxn10202), EC 2.3.1.15
   Glycerol-3-phosphate + Palmitoyl-CoA → CoA + 1-hexadecanoyl-sn-glycerol 3-phosphate  (cytosol)
   Genes: peg.117 and peg.2630

109. palmitoyl-1-acylglycerol-3-phosphate O-acyltransferase (rxn10211), EC 2.3.1.51
   Palmitoyl-CoA + 1-hexadecanoyl-sn-glycerol 3-phosphate → CoA + 1,2-dihexadecanoyl-sn-glycerol 3-phosphate  (cytosol)
   Genes: peg.1778 or peg.2853 or peg.553

110. CDP-diacylglycerol synthetase (n-C16:0) (rxn08309), EC 2.7.7.41
   CTP + 1,2-dihexadecanoyl-sn-glycerol 3-phosphate ⇌ PPi + CDP-1,2-dihexadecanoylglycerol  (cytosol)
   Genes: peg.2852 or peg.489

111. Phosphatidylserine syntase (n-C16:0) (rxn09208), EC 2.7.8.8
   L-Serine + CDP-1,2-dihexadecanoylglycerol → CMP + H+ + phosphatidylserine dihexadecanoyl  (cytosol)
   Genes: peg.2137

112. Phosphatidylserine decarboxylase (n-C16:0) (rxn09200), EC 4.1.1.65
   2 H+ + phosphatidylserine dihexadecanoyl ⇌ CO2 + phosphatidylethanolamine dihexadecanoyl  (cytosol)
   Genes: peg.1678

113. Phosphatidylglycerol synthase (n-C16:0) (rxn09111), EC 2.7.8.5
   Glycerol-3-phosphate + CDP-1,2-dihexadecanoylglycerol ⇌ CMP + Phosphatidylglycerophosphate dihexadecanoyl  (cytosol)
   Genes: peg.1900 or peg.2546 or peg.2851

114. phosphatidylglycerol phosphate phosphatase (n-C16:0) (rxn09104), EC 3.1.3.27
   H2O + Phosphatidylglycerophosphate dihexadecanoyl → Phosphate + H+ + Phosphatidylglycerol dihexadecanoyl  (cytosol)
   Genes: peg.394

115. 1-hexadecanoyl-sn-glycerol 3-phosphate O-acyltransferase (n-C16:0) (rxn08086), EC 2.3.1.51
   Palmitoyl-ACP + 1-hexadecanoyl-sn-glycerol 3-phosphate → ACP + 1,2-dihexadecanoyl-sn-glycerol 3-phosphate  (cytosol)
   Genes: peg.1778 or peg.2853 or peg.553

116. hexadecanoyl-ACP:[acyl-carrier-protein] transferase (rxn05458), EC 2.3.1.2
   CoA + hexadecanoyl-acp ⇌ Palmitoyl-CoA + ACP  (cytosol)
   Genes: peg.2628

117. 13-methyl-tetra-decanoyl-ACP:[acyl-carrier-protein] transferase (rxn05453), EC 2.3.1.0
   CoA + 13-methyl-tetra-decanoyl-ACP ⇌ fa3coa + ACP  (cytosol)
   Genes: peg.2628

118. isopentadecanoyl-1-acylglycerol-3-phosphate O-acyltransferase (rxn10217), EC 2.3.1.51
   fa3coa + 1-isopentadecanoyl-sn-glycerol 3-phosphate → CoA + 1,2-diisopentadecanoyl-sn-glycerol 3-phosphate  (cytosol)
   Genes: peg.1778 or peg.2853 or peg.553

119. isopentadecanoyl-phosphatidate cytidylyltransferase (rxn10223), EC 2.7.7.41
   CTP + 1,2-diisopentadecanoyl-sn-glycerol 3-phosphate ⇌ PPi + CDP-1,2-diisopentadecanoylglycerol  (cytosol)
   Genes: peg.2852 or peg.489

120. isopentadecanoyl-CDPdiacylglycerol:sn-glycerol-3-phosphate 3-phosphatidyltransferase (rxn10262), EC 2.7.8.5
   Glycerol-3-phosphate + CDP-1,2-diisopentadecanoylglycerol ⇌ CMP + Diisopentadecanoylphosphatidylglycerophosphate  (cytosol)
   Genes: peg.1900 or peg.2546 or peg.2851

121. isopentadecanoyl-Phosphatidylglycerophosphate phosphohydrolase (rxn10268), EC 3.1.3.27
   H2O + Diisopentadecanoylphosphatidylglycerophosphate → Phosphate + H+ + Diisopentadecanoylphosphatidylglycerol  (cytosol)
   Genes: peg.394

122. isopentadecanoyl-CDPdiacylglycerol-serine O-phosphatidyltransferase (rxn10229), EC 2.7.8.8
   L-Serine + CDP-1,2-diisopentadecanoylglycerol → CMP + H+ + Diisopentadecanoylphosphatidylserine  (cytosol)
   Genes: peg.2137

123. isopentadecanoyl-phosphatidylserine decarboxylase (rxn10235), EC 4.1.1.65
   2 H+ + Diisopentadecanoylphosphatidylserine ⇌ CO2 + Diisopentadecanoylphosphatidylethanolamine  (cytosol)
   Genes: peg.1678

124. isopentadecanoyl-glycerol-3-phosphate O-acyltransferase (rxn10208), EC 2.3.1.15
   Glycerol-3-phosphate + fa3coa → CoA + 1-isopentadecanoyl-sn-glycerol 3-phosphate  (cytosol)
   Genes: peg.117 and peg.2630

125. 14-methyl-hexa-decanoyl-ACP:[acyl-carrier-protein] transferase (rxn05452), EC 2.3.1.0
   CoA + 14-methyl-hexa-decanoyl-ACP ⇌ fa12coa + ACP  (cytosol)
   Genes: peg.2628

126. anteisoheptadecanoyl-1-acylglycerol-3-phosphate O-acyltransferase (rxn10215), EC 2.3.1.51
   fa12coa + 1-anteisoheptadecanoyl-sn-glycerol 3-phosphate → CoA + 1,2-dianteisoheptadecanoyl-sn-glycerol 3-phosphate  (cytosol)
   Genes: peg.1778 or peg.2853 or peg.553

127. anteisoheptadecanoyl-phosphatidate cytidylyltransferase (rxn10221), EC 2.7.7.41
   CTP + 1,2-dianteisoheptadecanoyl-sn-glycerol 3-phosphate ⇌ PPi + CDP-1,2-dianteisoheptadecanoylglycerol  (cytosol)
   Genes: peg.2852 or peg.489

128. anteisoheptadecanoyl-CDPdiacylglycerol-serine O-phosphatidyltransferase (rxn10227), EC 2.7.8.8
   L-Serine + CDP-1,2-dianteisoheptadecanoylglycerol → CMP + H+ + Dianteisoheptadecanoylphosphatidylserine  (cytosol)
   Genes: peg.2137

129. anteisoheptadecanoyl-phosphatidylserine decarboxylase (rxn10233), EC 4.1.1.65
   2 H+ + Dianteisoheptadecanoylphosphatidylserine ⇌ CO2 + Dianteisoheptadecanoylphosphatidylethanolamine  (cytosol)
   Genes: peg.1678

130. anteisoheptadecanoyl-CDPdiacylglycerol:sn-glycerol-3-phosphate 3-phosphatidyltransferase (rxn10260), EC 2.7.8.5
   Glycerol-3-phosphate + CDP-1,2-dianteisoheptadecanoylglycerol ⇌ CMP + Dianteisoheptadecanoylphosphatidylglycerophosphate  (cytosol)
   Genes: peg.1900 or peg.2546 or peg.2851

131. anteisoheptadecanoyl-Phosphatidylglycerophosphate phosphohydrolase (rxn10266), EC 3.1.3.27
   H2O + Dianteisoheptadecanoylphosphatidylglycerophosphate → Phosphate + H+ + Dianteisoheptadecanoylphosphatidylglycerol  (cytosol)
   Genes: peg.394

132. anteisoheptadecanoyl-glycerol-3-phosphate O-acyltransferase (rxn10206), EC 2.3.1.15
   Glycerol-3-phosphate + fa12coa → CoA + 1-anteisoheptadecanoyl-sn-glycerol 3-phosphate  (cytosol)
   Genes: peg.117 and peg.2630

133. 12-methyl-tetra-decanoyl-ACP:[acyl-carrier-protein] transferase (rxn05451), EC 2.3.1.0
   CoA + 12-methyl-tetra-decanoyl-ACP ⇌ fa4coa + ACP  (cytosol)
   Genes: peg.2628

134. 15-methyl-hexa-decanoyl-ACP:[acyl-carrier-protein] transferase (rxn05454), EC 2.3.1.0
   CoA + 15-methyl-hexa-decanoyl-ACP ⇌ fa11coa + ACP  (cytosol)
   Genes: peg.2628

135. isoheptadecanoyl-1-acylglycerol-3-phosphate O-acyltransferase (rxn10214), EC 2.3.1.51
   fa11coa + 1-isoheptadecanoyl-sn-glycerol 3-phosphate → CoA + 1,2-diisoheptadecanoyl-sn-glycerol 3-phosphate  (cytosol)
   Genes: peg.1778 or peg.2853 or peg.553

136. isoheptadecanoyl-phosphatidate cytidylyltransferase (rxn10220), EC 2.7.7.41
   CTP + 1,2-diisoheptadecanoyl-sn-glycerol 3-phosphate ⇌ PPi + CDP-1,2-diisoheptadecanoylglycerol  (cytosol)
   Genes: peg.2852 or peg.489

137. isoheptadecanoyl-CDPdiacylglycerol:sn-glycerol-3-phosphate 3-phosphatidyltransferase (rxn10259), EC 2.7.8.5
   Glycerol-3-phosphate + CDP-1,2-diisoheptadecanoylglycerol ⇌ CMP + Diisoheptadecanoylphosphatidylglycerophosphate  (cytosol)
   Genes: peg.1900 or peg.2546 or peg.2851

138. isoheptadecanoyl-Phosphatidylglycerophosphate phosphohydrolase (rxn10265), EC 3.1.3.27
   H2O + Diisoheptadecanoylphosphatidylglycerophosphate → Phosphate + H+ + Diisoheptadecanoylphosphatidylglycerol  (cytosol)
   Genes: peg.394

139. isoheptadecanoyl-CDPdiacylglycerol-serine O-phosphatidyltransferase (rxn10226), EC 2.7.8.8
   L-Serine + CDP-1,2-diisoheptadecanoylglycerol → CMP + H+ + Diisoheptadecanoylphosphatidylserine  (cytosol)
   Genes: peg.2137

140. isoheptadecanoyl-phosphatidylserine decarboxylase (rxn10232), EC 4.1.1.65
   2 H+ + Diisoheptadecanoylphosphatidylserine ⇌ CO2 + Diisoheptadecanoylphosphatidylethanolamine  (cytosol)
   Genes: peg.1678

141. isoheptadecanoyl-glycerol-3-phosphate O-acyltransferase (rxn10205), EC 2.3.1.15
   Glycerol-3-phosphate + fa11coa → CoA + 1-isoheptadecanoyl-sn-glycerol 3-phosphate  (cytosol)
   Genes: peg.117 and peg.2630

142. stearyl-ACP:[acyl-carrier-protein] transferase (rxn05459), EC 2.3.1.3
   CoA + Octodecanoyl-ACP ⇌ strcoa + ACP  (cytosol)
   Genes: peg.2628

143. stearoyl-1-acylglycerol-3-phosphate O-acyltransferase (rxn10213), EC 2.3.1.51
   strcoa + 1-octadecanoyl-sn-glycerol 3-phosphate → CoA + 1,2-dioctadecanoyl-sn-glycerol 3-phosphate  (cytosol)
   Genes: peg.1778 or peg.2853 or peg.553

144. CDP-diacylglycerol synthetase (n-C18:0) (rxn08311), EC 2.7.7.41
   CTP + 1,2-dioctadecanoyl-sn-glycerol 3-phosphate ⇌ PPi + CDP-1,2-dioctadecanoylglycerol  (cytosol)
   Genes: peg.2852 or peg.489

145. Phosphatidylglycerol synthase (n-C18:0) (rxn09113), EC 2.7.8.5
   Glycerol-3-phosphate + CDP-1,2-dioctadecanoylglycerol ⇌ CMP + Phosphatidylglycerophosphate dioctadecanoyl  (cytosol)
   Genes: peg.1900 or peg.2546 or peg.2851

146. phosphatidylglycerol phosphate phosphatase (n-C18:0) (rxn09106), EC 3.1.3.27
   H2O + Phosphatidylglycerophosphate dioctadecanoyl → Phosphate + H+ + Phosphatidylglycerol dioctadecanoyl  (cytosol)
   Genes: peg.394

147. Phosphatidylserine syntase (n-C18:0) (rxn09210), EC 2.7.8.8
   L-Serine + CDP-1,2-dioctadecanoylglycerol → CMP + H+ + phosphatidylserine dioctadecanoyl  (cytosol)
   Genes: peg.2137

148. Phosphatidylserine decarboxylase (n-C18:0) (rxn09202), EC 4.1.1.65
   2 H+ + phosphatidylserine dioctadecanoyl ⇌ CO2 + phosphatidylethanolamine dioctadecanoyl  (cytosol)
   Genes: peg.1678

149. stearoyl-glycerol-3-phosphate O-acyltransferase (rxn10204), EC 2.3.1.15
   Glycerol-3-phosphate + strcoa → CoA + 1-octadecanoyl-sn-glycerol 3-phosphate  (cytosol)
   Genes: peg.117 and peg.2630

150. 1-octadecanoyl-sn-glycerol 3-phosphate O-acyltransferase (n-C18:0) (rxn08088), EC 2.3.1.51
   Octadecanoyl-ACP + 1-octadecanoyl-sn-glycerol 3-phosphate → ACP + 1,2-dioctadecanoyl-sn-glycerol 3-phosphate  (cytosol)
   Genes: peg.1778 or peg.2853 or peg.553

151. Lysophospholipase L1 (2-acylglycerophosphotidate, n-C18:0) (periplasm) (rxn10368), EC 3.1.1.5
   H2O + 1-octadecanoyl-sn-glycerol 3-phosphate ⇌ H+ + Glycerol-3-phosphate + ocdca_C18H35O2  (cytosol)
   Genes: peg.1414

152. glycerol-3-phosphate acyltransferase (C18:0) (rxn08551), EC 2.3.1.15
   Glycerol-3-phosphate + Octadecanoyl-ACP → ACP + 1-octadecanoyl-sn-glycerol 3-phosphate  (cytosol)
   Genes: peg.117 and peg.2630

153. Lysophospholipase L1 (2-acylglycerophosphotidate, n-C18:0) (periplasm) (rxn08801), EC 3.1.1.5
   H2O + 1-octadecanoyl-sn-glycerol 3-phosphate ⇌ H+ + Glycerol-3-phosphate + ocdca  (cytosol)
   Genes: peg.1414

154. glycerol-3-phosphate acyltransferase (C14:0) (rxn08547), EC 2.3.1.15
   Glycerol-3-phosphate + Myristoyl-ACP → ACP + 1-tetradecanoyl-sn-glycerol 3-phosphate  (cytosol)
   Genes: peg.117 and peg.2630

155. 1-tetradecanoyl-sn-glycerol 3-phosphate O-acyltransferase (n-C14:0) (rxn08084), EC 2.3.1.51
   Myristoyl-ACP + 1-tetradecanoyl-sn-glycerol 3-phosphate → ACP + 1,2-ditetradecanoyl-sn-glycerol 3-phosphate  (cytosol)
   Genes: peg.1778 or peg.2853 or peg.553

156. CDP-diacylglycerol synthetase (n-C14:0) (rxn08307), EC 2.7.7.41
   CTP + 1,2-ditetradecanoyl-sn-glycerol 3-phosphate ⇌ PPi + CDP-1,2-ditetradecanoylglycerol  (cytosol)
   Genes: peg.2852 or peg.489

157. Phosphatidylserine syntase (n-C14:0) (rxn09206), EC 2.7.8.8
   L-Serine + CDP-1,2-ditetradecanoylglycerol → CMP + H+ + phosphatidylserine ditetradecanoyl  (cytosol)
   Genes: peg.2137

158. Phosphatidylserine decarboxylase (n-C14:0) (rxn09198), EC 4.1.1.65
   2 H+ + phosphatidylserine ditetradecanoyl ⇌ CO2 + phosphatidylethanolamine ditetradecanoyl  (cytosol)
   Genes: peg.1678

159. Phosphatidylglycerol synthase (n-C14:0) (rxn09109), EC 2.7.8.5
   Glycerol-3-phosphate + CDP-1,2-ditetradecanoylglycerol ⇌ CMP + Phosphatidylglycerophosphate ditetradecanoyl  (cytosol)
   Genes: peg.1900 or peg.2546 or peg.2851

160. phosphatidylglycerol phosphate phosphatase (n-C14:0) (rxn09102), EC 3.1.3.27
   H2O + Phosphatidylglycerophosphate ditetradecanoyl → Phosphate + H+ + Phosphatidylglycerol ditetradecanoyl  (cytosol)
   Genes: peg.394

161. myristoyl-1-acylglycerol-3-phosphate O-acyltransferase (rxn10212), EC 2.3.1.51
   Myristoyl-CoA + 1-tetradecanoyl-sn-glycerol 3-phosphate → CoA + 1,2-ditetradecanoyl-sn-glycerol 3-phosphate  (cytosol)
   Genes: peg.1778 or peg.2853 or peg.553

162. Lysophospholipase L2 (2-acylglycerophosphotidate, n-C14:0) (rxn08818), EC 3.1.1.5
   H2O + 2-tetradecanoyl-sn-glycerol 3-phosphate ⇌ H+ + Glycerol-3-phosphate + Myristic acid  (cytosol)
   Genes: peg.1414

163. glycerol-3-phosphate dehydrogenase (demethylmenaquinone-8) (rxn08558), EC 1.1.99.5
   Glycerol-3-phosphate + 2-Demethylmenaquinone 8 → Glycerone-phosphate + 2-Demethylmenaquinol 8  (cytosol)
   Genes: peg.2614

164. D-Fructose 1-phosphate D-glyceraldehyde-3-phosphate-lyase (rxn01870), EC 4.1.2.13
   D-fructose-1-phosphate ⇌ Glycerone-phosphate + D-Glyceraldehyde  (cytosol)
   Genes: peg.1315

165. fumarate reductase (rxn08528), EC 1.3.99.1
   Fumarate + 2-Demethylmenaquinol 8 ⇌ Succinate + 2-Demethylmenaquinone 8  (cytosol)
   Genes: peg.2001 and peg.2002 and peg.2003 and peg.2004

166. fumarate reductase (rxn08527), EC 1.3.99.1
   Fumarate + Menaquinol 8 ⇌ Succinate + Menaquinone 8  (cytosol)
   Genes: peg.2001 and peg.2002 and peg.2003 and peg.2004

167. Succinate-semialdehyde:NAD+ oxidoreductase (rxn00508), EC 1.2.1.16
   H2O + NAD + 4-Oxobutanoate ⇌ NADH + Succinate + 2 H+  (cytosol)
   Genes: peg.650

168. Succinate-semialdehyde:NADP+ oxidoreductase (rxn00509), EC 1.2.1.16
   H2O + NADP + 4-Oxobutanoate ⇌ NADPH + Succinate + 2 H+  (cytosol)
   Genes: peg.650

169. succinate dehydrogenase (irreversible) (rxn09272), EC 1.3.99.1
   Succinate + Ubiquinone-8 ⇌ Fumarate + Ubiquinol-8  (cytosol)
   Genes: peg.2001 and peg.2002 and peg.2003 and peg.2004

170. Trimethylamine N-oxide reductase (menaquinol 8) (rxn10127)
   H+ [extracellular] + (CH3)3NO [extracellular] + Menaquinol 8 [cytosol] ⇌ H2O [extracellular] + (CH3)3N [extracellular] + Menaquinone 8 [cytosol]
   Genes: peg.1047

171. Trimethylamine N-oxide reductase (demethylmenaquinol 8) (rxn10128)
   H+ [extracellular] + (CH3)3NO [extracellular] + 2-Demethylmenaquinol 8 [cytosol] ⇌ H2O [extracellular] + (CH3)3N [extracellular] + 2-Demethylmenaquinone 8 [cytosol]
   Genes: peg.1047

172. Glycolate oxidase (rxn08657)
   Glycolate + 2-Demethylmenaquinone 8 → Glyoxalate + 2-Demethylmenaquinol 8  (cytosol)
   Genes: peg.179 and peg.771 and peg.774

173. aldehyde dehydrogenase (glyoxylate, NAD) (rxn05734)
   H2O + NAD + Glyoxalate ⇌ NADH + 2 H+ + Oxalate  (cytosol)
   Genes: peg.1698 or peg.2365

174. Glycolate oxidase (rxn08655)
   Glycolate + Ubiquinone-8 ⇌ Glyoxalate + Ubiquinol-8  (cytosol)
   Genes: peg.179 and peg.771 and peg.774

175. S-adenosylmethione:2-demethylmenaquinone methyltransferase (rxn10094)
   S-Adenosyl-L-methionine + 2-Demethylmenaquinone 8 → S-Adenosyl-homocysteine + H+ + Menaquinone 8  (cytosol)
   Genes: peg.1027 or peg.1583 or peg.1707 or peg.2916

176. Methyltransferase (rxn11944), EC 2.1.1.-
   S-Adenosyl-homocysteine + H+ + 5-Methyltetrahydropteroyltri-L-glutamate ⇌ S-Adenosyl-L-methionine + Tetrahydropteroyltri-L-glutamate  (cytosol)
   Genes: peg.2865

177. Biotin synthase (rxn08180), EC 2.8.1.6
   S-Adenosyl-L-methionine + S + Dethiobiotin → L-Methionine + H+ + BIOT + 5'-Deoxyadenosine  (cytosol)
   Genes: peg.2667

178. aminopeptidase (rxn12636)
   H2O + H+ + met-L-ala-L ⇌ L-Alanine + L-Methionine  (cytosol)
   Genes: peg.1013 or peg.1357 or peg.396

179. aminopeptidase (rxn12644), EC 3.4.11.2
   H2O + ala-L-Thr-L ⇌ L-Alanine + L-Threonine  (cytosol)
   Genes: peg.1013 or peg.1357 or peg.396

180. aminopeptidase (rxn12643), EC 3.4.11.2
   H2O + Ala-Leu ⇌ L-Alanine + L-Leucine  (cytosol)
   Genes: peg.1013 or peg.1357 or peg.396

181. Protein synthesis (B. subtilis) (rxn05296)
   0.4928 L-Glutamate + 0.7723 Glycine + 0.5051 L-Alanine + 0.6114 L-Lysine + 0.2801 L-Aspartate + 0.3653 L-Arginine + 0.4928 L-Glutamine + 0.4091 L-Serine + 0.2145 L-Methionine + 0.1028 L-Tryptophan + 0.3329 L-Phenylalanine + 0.2097 L-Tyrosine + 0.1073 L-Cysteine + 0.6555 L-Leucine + 0.1546 L-Histidine + 0.3041 L-Proline + 0.2801 L-Asparagine + 0.5807 L-Valine + 0.3526 L-Threonine + 0.5107 L-Isoleucine ⇌ Protein  (cytosol)
   Genes: peg.104 and peg.1049 and peg.1054 and peg.1063 and peg.1078 and peg.1100 and peg.1210 and peg.1282 and peg.1290 and peg.1293 and peg.1310 and peg.1539 and peg.1541 and peg.1542 and peg.1543 and peg.1544 and peg.1546 and peg.1547 and peg.1548 and peg.1549 and peg.1550 and peg.1551 and peg.1552 and peg.1553 and peg.1554 and peg.1555 and peg.1556 and peg.1557 and peg.1558 and peg.1559 and peg.1560 and peg.1561 and peg.1562 and peg.1563 and peg.1564 and peg.1565 and peg.1568 and peg.1569 and peg.1572 and peg.1573 and peg.1574 and peg.1618 and peg.1619 and peg.1933 and peg.2052 and peg.2053 and peg.2055 and peg.2200 and peg.2397 and peg.2441 and peg.2442 and peg.2446 and peg.2505 and peg.2529 and peg.2631 and peg.2683 and peg.272 and peg.320 and peg.322 and peg.323 and peg.324 and peg.397 and peg.398 and peg.447 and peg.448 and peg.449 and peg.463 and peg.464 and peg.496 and peg.730 and peg.779 and peg.83 and peg.85 and peg.870

182. aminopeptidase (rxn12642), EC 3.4.11.2
   H2O + Ala-His ⇌ L-Alanine + L-Histidine  (cytosol)
   Genes: peg.1013 or peg.1357 or peg.396

183. aminopeptidase (rxn12639), EC 3.4.11.2
   H2O + Ala-Gln ⇌ L-Alanine + L-Glutamine  (cytosol)
   Genes: peg.1013 or peg.1357 or peg.396

184. aminopeptidase (rxn12641), EC 3.4.13.18
   H2O + L-alanylglycine ⇌ Glycine + L-Alanine  (cytosol)
   Genes: peg.1013 or peg.1357 or peg.396

185. Gly-Try aminopeptidase (rxn12847), EC 3.4.11.2
   H2O + Gly-Tyr ⇌ Glycine + L-Tyrosine  (cytosol)
   Genes: peg.1013 or peg.1357 or peg.396

186. Gly-Phe aminopeptidase (rxn12846), EC 3.4.11.2
   H2O + Gly-Phe ⇌ Glycine + L-Phenylalanine  (cytosol)
   Genes: peg.1013 or peg.1357 or peg.396

187. aminopeptidase (rxn12637), EC 3.4.11.2
   H2O + gly-asp-L ⇌ Glycine + L-Aspartate  (cytosol)
   Genes: peg.1013 or peg.1357 or peg.396

188. aldehyde dehydrogenase (aminoacetaldehyde, NAD) (rxn05735)
   H2O + NAD + Aminoacetaldehyde ⇌ NADH + Glycine + 2 H+  (cytosol)
   Genes: peg.1698 or peg.2365

189. Gly-Leu aminopeptidase (rxn12845), EC 3.4.11.2
   H2O + Gly-Leu ⇌ Glycine + L-Leucine  (cytosol)
   Genes: peg.1013 or peg.1357 or peg.396

190. aminopeptidase (rxn12635), EC 3.4.11.2
   H2O + Gly-Met ⇌ Glycine + L-Methionine  (cytosol)
   Genes: peg.1013 or peg.1357 or peg.396

191. Gly-Cys aminopeptidase (rxn12844), EC 3.4.11.2
   H2O + Gly-Cys ⇌ Glycine + L-Cysteine  (cytosol)
   Genes: peg.1013 or peg.1357 or peg.396

192. aminopeptidase (rxn12634)
   H2O + gly-glu-L ⇌ L-Glutamate + Glycine  (cytosol)
   Genes: peg.1013 or peg.1357 or peg.396

193. (5-Glutamyl)-peptide:amino-acid 5-glutamyltransferase (rxn02792), EC 2.3.2.2
   L-Glutamate + H+ + L-3-Cyanoalanine → H2O + CO2 + gamma-Glutamyl-3-aminopropiononitrile  (cytosol)
   Genes: peg.51

194. glutathione hydralase (periplasmic) (rxn00350), EC 2.3.2.2
   H2O + GSH ⇌ L-Glutamate + Cys-Gly  (cytosol)
   Genes: peg.51

195. (5-Glutamyl)-peptide:amino-acid 5-glutamyltransferase (rxn02791), EC 2.3.2.2
   L-Glutamate + L-3-Cyanoalanine ⇌ H2O + gamma-Glutamyl-beta-cyanoalanine  (cytosol)
   Genes: peg.51

196. aminopeptidase (rxn12640)
   H2O + ala-L-glu-L ⇌ L-Glutamate + L-Alanine  (cytosol)
   Genes: peg.1013 or peg.1357 or peg.396

197. 4-Hydroxy-L-glutamate:2-oxoglutarate aminotransferase (rxn02339), EC 2.6.1.23
   2-Oxoglutarate + 4-Hydroxy-L-glutamate ⇌ L-Glutamate + 4-Hydroxy-2-oxoglutarate  (cytosol)
   Genes: peg.1846 or peg.318

198. 10-Formyltetrahydrofolate:L-glutamate ligase (ADP-forming) (rxn01210), EC 6.3.2.12
   ATP + L-Glutamate + 10-Formyltetrahydrofolate → ADP + Phosphate + H+ + 10-Formyl-THF-L-glutamate  (cytosol)
   Genes: peg.70

199. aminopeptidase (rxn12633), EC 3.4.11.2
   H2O + ala-L-asp-L ⇌ L-Alanine + L-Aspartate  (cytosol)
   Genes: peg.1013 or peg.1357 or peg.396

200. UDP-N-acetylmuramate:L-alanine ligase (ADP-forming) (rxn02286), EC 6.3.2.8
   ATP + L-Alanine + UDP-MurNAc → ADP + Phosphate + H+ + UDP-N-acetylmuramoyl-L-alanine  (cytosol)
   Genes: peg.1642

201. UDP-N-acetylmuramoyl-L-alanine:D-glutamate ligase(ADP-forming) (rxn02008), EC 6.3.2.9
   ATP + D-Glutamate + UDP-N-acetylmuramoyl-L-alanine → ADP + Phosphate + H+ + UDP-N-acetylmuramoyl-L-alanyl-D-glutamate  (cytosol)
   Genes: peg.1645

202. (2-Aminoethyl)phosphonate:pyruvate aminotransferase (rxn02900), EC 2.6.1.37
   Pyruvate + Ciliatine ⇌ L-Alanine + Phosphonoacetaldehyde  (cytosol)
   Genes: peg.1358

203. Carbamoyl-phosphate:L-aspartate carbamoyltransferase (rxn01018), EC 2.1.3.2
   L-Aspartate + Carbamoylphosphate → Phosphate + 2 H+ + N-Carbamoyl-L-aspartate  (cytosol)
   Genes: peg.215 or peg.456

204. (S)-Dihydroorotate amidohydrolase (rxn01465), EC 3.5.2.3
   H2O + S-Dihydroorotate ⇌ H+ + N-Carbamoyl-L-aspartate  (cytosol)
   Genes: peg.2141 or peg.455

205. L-Aspartic acid:oxygen oxidoreductase (deaminating) (rxn00262), EC 1.4.3.2
   H2O + O2 + L-Aspartate → NH3 + H2O2 + Oxaloacetate  (cytosol)
   Genes: peg.1998

206. membrane alanyl aminopeptidase (rxn00650), EC 3.4.11.2
   H2O + Cys-Gly ⇌ Glycine + L-Cysteine  (cytosol)
   Genes: peg.1013 or peg.1357 or peg.396

207. aminopeptidase (rxn12646), EC 3.4.13.18
   H2O + Gly-Gln ⇌ Glycine + L-Glutamine  (cytosol)
   Genes: peg.1013 or peg.1357 or peg.396

208. aminopeptidase (rxn12645), EC 3.4.11.2
   H2O + gly-asn-L ⇌ Glycine + L-Asparagine  (cytosol)
   Genes: peg.1013 or peg.1357 or peg.396

209. Aminoacetic acid:oxygen oxidoreductase (deaminating) (rxn00269), EC 1.4.3.3
   H2O + O2 + Glycine → NH3 + H2O2 + Glyoxalate  (cytosol)
   Genes: peg.1302

210. Carbon-dioxide:L-glutamine amido-ligase (ADP-forming, (rxn00414), EC 6.3.5.5
   H2O + 2 ATP + L-Glutamine + H2CO3 → 2 ADP + Phosphate + L-Glutamate + H+ + Carbamoylphosphate  (cytosol)
   Genes: peg.2278 and peg.2341

211. rxn05144
   L-Glutamine + Glyceraldehyde3-phosphate + D-Ribulose5-phosphate → 3 H2O + Phosphate + Pyridoxal phosphate + L-Glutamate + 2 H+  (cytosol)
   Genes: GAP FILLING

212. thiazole phosphate synthesis (rxn09310)
   ATP + L-Tyrosine + L-Cysteine + 1-deoxy-D-xylulose5-phosphate → H2O + CO2 + PPi + AMP + L-Alanine + 4-Methyl-5--2-phosphoethyl-thiazole + 4-Hydroxy-benzylalcohol  (cytosol)
   Genes: (peg.2018 and peg.2536 and peg.453) or (peg.2536 and peg.2552 and peg.453) or (peg.2536 and peg.2559 and peg.453)